One subsystem of Lactobacillus reuteri strain IRT (Tjmoutinho/Lactobacillus), a genome-scale metabolic model of Limosilactobacillus reuteri: 3 reactions and 6 genes.
The model file names no subsystems; reactions are grouped by the subsystem or pathway that their identifiers have in BiGG, VMH, KEGG or MetaCyc, so a group may be only a fragment of its pathway.

1. (S)-3-Hydroxybutanoyl-CoA:NAD+ oxidoreductase, EC 1.1.1.211, 1.1.1.35
   NAD + (S)-3-Hydroxybutyryl-CoA ⇌ NADH + H+ + Acetoacetyl-CoA  (cytosol)
   Genes: 1598_.SBML_DOT__peg_._110 or 1598_.SBML_DOT__peg_._110

2. Acetyl-CoA:acetyl-CoA C-acetyltransferase, EC 2.3.1.9
   2 Acetyl-CoA ⇌ CoA + Acetoacetyl-CoA  (cytosol)
   Genes: 1598_.SBML_DOT__peg_._56 or 1598_.SBML_DOT__peg_._56

3. primary_alcohol:NAD+ oxidoreductase, EC 1.1.1.1, 1.1.1.71
   NAD + 1-Alcohol ⇌ NADH + H+ + RCHO  (cytosol)
   Genes: 1598_.SBML_DOT__peg_._1528 or 1598_.SBML_DOT__peg_._1567 or 1598_.SBML_DOT__peg_._1625 or 1598_.SBML_DOT__peg_._336

Subsystem: Fatty Acid Degradation